GCA_009680455.1 (dienerlab/2026_strain_course): UTP and CTP dephosphorylation II
Organism: an organism or community that the file does not name
3 reactions and 6 genes.

reaction | equation | compartment | EC | gene rule | PMID
rxn00062_c0: ATP phosphohydrolase (protein-secreting) | H2O + ATP -> Phosphate + H+ + ADP | cytosol | 7.1.2.2 | WKRD01000008_1_31 or WKRD01000009_1_32 or WKRD01000003_1_101 or WKRD01000008_1_154 or WKRD01000008_1_97 | -
rxn00410_c0: UTP:ammonia ligase(ADP-forming) | NH3 + ATP + UTP -> Phosphate + 2 H+ + ADP + CTP | cytosol | 6.3.4.2 | WKRD01000006_1_54 | -
rxn00412_c0: UTP:L-glutamine amido-ligase (ADP-forming) | H2O + ATP + L-Glutamine + UTP -> Phosphate + 2 H+ + ADP + L-Glutamate + CTP | cytosol | 6.3.4.2 | WKRD01000006_1_54 | -